29349.0 (lanl/friendlyNets), a genome-scale metabolic model of Alkalithermobacter paradoxus: subsystems with one or two reactions
The model file names no subsystems; reactions are grouped by the subsystem or pathway that their identifiers have in BiGG, VMH, KEGG or MetaCyc, so a group may be only a fragment of its pathway.

Benzoate degradation
1. (S)-3-Hydroxybutanoyl-CoA:NADP+ oxidoreductase (rxn01452_c0), EC 1.1.1.157
   NADP + (S)-3-Hydroxybutyryl-CoA <=> NADPH + Acetoacetyl-CoA + H+  (cytosol)
   Genes: WP_079412496.1

(aminomethyl)phosphonate degradation
1. diphosphate phosphohydrolase (rxn00001_c0), EC 3.6.1.1
   H2O + PPi => 2 Phosphate + H+  (cytosol)
   Genes: WP_079411987.1

Taurine and hypotaurine metabolism
1. ATP:acetate phosphotransferase (rxn00225_c0), EC 2.7.2.1, 2.7.2.15
   ATP + Acetate <=> Acetylphosphate + ADP  (cytosol)
   Genes: WP_079410327.1

Phenylalanine metabolism
1. acetaldehyde:NAD+ oxidoreductase (CoA-acetylating) (rxn00171_c0), EC 1.2.1.10
   Acetaldehyde + NAD + CoA <=> NADH + Acetyl-CoA + H+  (cytosol)
   Genes: WP_079411977.1 or WP_079411977.1
2. L-Phenylalanine:2-oxoglutarate aminotransferase (rxn00493_c0), EC 2.6.1.1, 2.6.1.5, 2.6.1.57
   2-Oxoglutarate + L-Phenylalanine <=> Phenylpyruvate + L-Glutamate  (cytosol)
   Genes: WP_079413444.1 or WP_079411647.1 or WP_079413678.1 or WP_079410793.1

poly(ribitol phosphate) wall teichoic acid biosynthesis I (B. subtilis)
1. UDP-N-acetyl-D-mannosamine:N-acetyl-beta-D-glucosaminyldiphosphoundecaprenol beta-1,4-N-acetylmannosaminyltransferase (rxn03852_c0), EC 2.4.1.187
   UDP-N-acetyl-D-mannosamine + Undecaprenyl diphospho N-acetyl-glucosamine <=> N-Acetyl-beta-D-mannosaminyl-1,4-N-acetyl-D- glucosaminyldiphosphoundecaprenol + UDP  (cytosol)
   Genes: WP_079412775.1

L-lysine biosynthesis I
1. L-Aspartate-4-semialdehyde hydro-lyase (adding pyruvate and cyclizing) (rxn01644_c0), EC 4.2.1.52
   L-Aspartate4-semialdehyde + Pyruvate => Dihydrodipicolinate + 2 H2O + H+  (cytosol)
   Genes: WP_079411482.1

glycerol degradation I
1. glycerol transport in/out via diffusion reversible (rxn05581_c0)
   Glycerol [cytosol] <=> Glycerol [extracellular space]
   Genes: WP_079412104.1

citrate lyase activation
1. ATP:3'-dephospho-CoA 5-triphosphoribosyltransferase (rxn09320_c0), EC 2.4.2.52, 2.7.8.25
   ATP + Dephospho-CoA => 2'-(5''-triphosphoribosyl)-3'-dephospho-CoA + Adenine  (cytosol)
   Genes: WP_079411676.1

Carbon fixation in photosynthetic organisms
1. Sedoheptulose 1,7-bisphosphate D-glyceraldehyde-3-phosphate-lyase (rxn01334_c0), EC 4.1.2.-, 4.1.2.13
   Sedoheptulose 1,7-bisphosphate <=> D-Erythrose4-phosphate + Glycerone-phosphate  (cytosol)
   Genes: WP_079411948.1 or WP_079411946.1
2. D-Fructose 6-phosphate:D-glyceraldehyde-3-phosphate glycolaldehyde transferase (rxn00785_c0), EC 2.2.1.1
   D-fructose-6-phosphate + Glyceraldehyde3-phosphate <=> D-Xylulose5-phosphate + D-Erythrose4-phosphate  (cytosol)
   Genes: WP_169835135.1 or WP_079412771.1

superoxide radicals degradation
1. Superoxide:superoxide oxidoreductase (rxn00206_c0), EC 1.15.1.1
   O2 + H2O2 => 2 O2- + 2 H+  (cytosol)
   Genes: WP_079410053.1

Nitrogen metabolism
1. ammonia:NAD+ oxidoreductase (rxn00109_c0), EC 1.7.1.10, 1.7.99.1
   H2O + NAD + NH3 <=> Hydroxylamine + NADH + 2 H+  (cytosol)
   Genes: WP_079410560.1 or WP_079410500.1
2. carbamate hydro-lyase (rxn05064_c0), EC 3.5.1.110, 4.2.1.104
   Carbamate + 2 H+ => CO2 + NH3  (cytosol)

Aminoacyl-tRNA biosynthesis
1. L-Proline:tRNA(Pro) ligase (AMP-forming) (rxn06445_c0), EC 6.1.1.15
   tRNA(Pro) + ATP + L-Proline => L-Prolyl-tRNA(Pro) + PPi + AMP + 2 H+  (cytosol)
   Genes: WP_079413412.1

Vitamin B6 metabolism
1. Pyridoxal 5-phosphate synthase (rxn05144_c0)
   L-Glutamine + Glyceraldehyde3-phosphate + D-Ribulose5-phosphate => 3 H2O + Phosphate + Pyridoxal phosphate + L-Glutamate + H+  (cytosol)
   Genes: WP_079411828.1 or WP_079411830.1
2. pyridoxal-5'-phosphate phosphohydrolase (rxn00123_c0), EC 3.1.3.74
   Pyridoxal phosphate + H2O => Pyridoxal + Phosphate  (cytosol)
   Genes: WP_079411733.1

rubber biosynthesis
1. Farnesyl diphosphate:Isopentenyl diphosphate farnesyl cistransferase (rxn03843_c0), EC 2.5.1.-
   Farnesyldiphosphate + Isopentenyldiphosphate => trans,trans,cis-Geranylgeranyl diphosphate + PPi + H+  (cytosol)
   Genes: WP_079413056.1 or WP_079410735.1

Tryptophan metabolism
1. L-tryptophan indole-lyase (deaminating; pyruvate-forming) (rxn00473_c0), EC 4.1.99.1
   L-Tryptophan + H2O => indol + NH3 + Pyruvate  (cytosol)
   Genes: WP_079412887.1
2. rxn02989 (rxn02989_c0)
   2-Amino-3-carboxymuconate semialdehyde => H2O + Quinolinate  (cytosol)

glycerol degradation V
1. Phosphoenolpyruvate:glycerone phosphotransferase (rxn00745_c0), EC 2.7.1.121
   Glycerone + Phosphoenolpyruvate <=> Pyruvate + Glycerone-phosphate  (cytosol)
   Genes: WP_079410145.1

Glutathione metabolism
1. L-cysteinylglycine dipeptidase (rxn00650_c0), EC 3.4.11.1, 3.4.11.2, 3.4.11.23
   H2O + Cys-Gly <=> Glycine + L-Cysteine  (cytosol)
   Genes: WP_079413323.1 or WP_079412384.1 or WP_143715445.1 or WP_079413696.1

ATP biosynthesis
1. F(1)-ATPase (rxn08173_c0), EC 3.6.3.14, 7.1.2.2
   ADP [cytosol] + Phosphate [cytosol] + 4 H+ [extracellular space] <=> H2O [cytosol] + ATP [cytosol] + 3 H+ [cytosol]
   Genes: (WP_079412805.1 and WP_079412799.1 and WP_079412801.1 and WP_079412797.1 and WP_079412803.1) or WP_079412811.1 or WP_079412809.1

adenosylcobalamin biosynthesis II (aerobic)
1. S-adenosyl-L-methionine:uroporphyrinogen-III C-methyltransferase (rxn05005_c0), EC 2.1.1.107
   S-Adenosyl-L-methionine + UroporphyrinogenIII <=> Precorrin 1 + S-Adenosyl-homocysteine + H+  (cytosol)
   Genes: WP_079412020.1
2. S-adenosyl-L-methionine:precorrin-1 C-methyltransferase (rxn05006_c0), EC 2.1.1.107
   S-Adenosyl-L-methionine + Precorrin 1 <=> Precorrin 2 + S-Adenosyl-homocysteine  (cytosol)
   Genes: WP_079412020.1

D-Alanine metabolism
1. alanine racemase (rxn00283_c0), EC 5.1.1.1
   L-Alanine <=> D-Alanine  (cytosol)
   Genes: WP_079412990.1 or WP_079412927.1
2. D-AlanineD-Alanine ligase (ADP-forming) (rxn00851_c0), EC 6.3.2.4
   ATP + 2 D-Alanine => ADP + Phosphate + H+ + Ala-Ala  (cytosol)
   Genes: WP_079413495.1

aerobic respiration I (cytochrome c)
1. dihydronicotinamide adenine dinucleotide-coenzyme Q reductase (rxn08975_c0), EC 1.6.5.2, 1.6.5.3, 1.6.5.9
   NADH + H+ + Ubiquinone-8 => NAD + Ubiquinol-8  (cytosol)
   Genes: WP_079411786.1

Synthesis and degradation of ketone bodies
1. succinyl-CoA:acetoacetate CoA-transferase (rxn00290_c0), EC 2.8.3.5
   Succinyl-CoA + Acetoacetate <=> Succinate + Acetoacetyl-CoA  (cytosol)
   Genes: WP_079412283.1 and WP_079412282.1

ophiobolin F biosynthesis
1. geranylgeranyl-diphosphate:isopentenyl-diphosphate transtransferase (rxn05287_c0), EC 2.5.1.81
   Geranylgeranyl diphosphate + Isopentenyldiphosphate => pendp + PPi + H+  (cytosol)
   Genes: WP_079411401.1

enterobacterial common antigen biosynthesis
1. UDP-N-acetyl-D-glucosamine:undecaprenyl-phosphate N-acetyl-D-glucosamine phosphotransferase (rxn08040_c0), EC 2.7.8.33
   UDP-N-acetylglucosamine + Undecaprenylphosphate <=> UMP + Undecaprenyl diphospho N-acetyl-glucosamine  (cytosol)
   Genes: WP_079412820.1

Selenocompound metabolism
1. ATP:selenide, water phosphotransferase (rxn02569_c0), EC 2.7.9.3
   Selenide + H2O + ATP => Selenophosphate + Phosphate + AMP + 2 H+  (cytosol)
   Genes: WP_079412332.1

Glycerolipid metabolism
1. ATP:glycerol 3-phosphotransferase (rxn00615_c0), EC 2.7.1.30
   ATP + Glycerol => ADP + H+ + Glycerol-3-phosphate  (cytosol)
   Genes: WP_079412102.1
2. Glycerol:NAD+ oxidoreductase (rxn00763_c0), EC 1.1.1.-, 1.1.1.1, 1.1.1.21
   NAD + Glycerol <=> NADH + H+ + D-Glyceraldehyde  (cytosol)
   Genes: WP_079411977.1

beta-Alanine metabolism
1. L-aspartate 1-carboxy-lyase (beta-alanine-forming) (rxn00346_c0), EC 4.1.1.11, 4.1.1.15
   L-Aspartate + H+ => beta-Alanine + CO2  (cytosol)
   Genes: WP_079411234.1
2. (R)-Pantoate:beta-alanine ligase (AMP-forming) (rxn01791_c0), EC 6.3.2.1
   Pantoate + ATP + beta-Alanine => PPi + AMP + 2 H+ + PAN  (cytosol)
   Genes: WP_079411232.1

Lipopolysaccharide biosynthesis
1. (R)-3-Hydroxytetradecanoly-[acyl-carrier-protein]:UDP-N-acetyl-glucosamine 3-O-(3-hydroxytetradecanoyl)transferase (rxn06729_c0), EC 2.3.1.129
   UDP-N-acetylglucosamine + H+ + HMA => UDP-3-O-(beta-hydroxymyristoyl)-N-acetylglucosamine + ACP  (cytosol)
   Genes: WP_079411599.1 or WP_079410345.1

9-decynoate biosynthesis
1. acyl-[acyl-carrier-protein] synthetase  (n-C10:0) (rxn08021_c0), EC 6.2.1.20
   Decanoate + ATP + ACP => PPi + AMP + H+ + Decanoyl-ACP  (cytosol)
   Genes: WP_079411599.1 or WP_079410345.1

sedoheptulose bisphosphate bypass
1. ATP:Sedoheptulose 7-phosphate 1-phosphotransferase (rxn01343_c0), EC 2.7.1.11
   ATP + Sedoheptulose7-phosphate => ADP + H+ + Sedoheptulose 1,7-bisphosphate  (cytosol)
   Genes: WP_079413264.1

thiamine diphosphate biosynthesis I (E. coli)
1. thiamin phosphate synthase (rxn23043_c0), EC 2.5.1.3
   (2R,5Z)-4-methyl-5-[2-(phosphonatooxy)ethylidene]-2,5-dihydro-1,3-thiazole-2-carboxylate + 2 H+ + 4-Amino-2-methyl-5-diphosphomethylpyrimidine => CO2 + PPi + Thiamine phosphate  (cytosol)
   Genes: WP_079413060.1 or WP_079413042.1

thiazole biosynthesis II (aerobic bacteria)
1. ATP:[ThiS] adenylyltransferase (rxn25839_c0), EC 2.7.7.73, 2.7.7.M15
   Adenylated-ThiS-Proteins + PPi => ATP + C-terminal Gly-Gly residue  (cytosol)
   Genes: WP_079413603.1 or WP_079413050.1
2. thiazole synthase (rxn27289_c0), EC 2.8.1.10
   C-terminal Gly-Gly residue + 2 H2O + H+ + (2R,5Z)-4-methyl-5-[2-(phosphonatooxy)ethylidene]-2,5-dihydro-1,3-thiazole-2-carboxylate => Iminoglycine + C-terminal Gly-NH-CH(2)-C(O)SH residue + 1-deoxy-D-xylulose5-phosphate  (cytosol)
   Genes: WP_079413048.1

thiazole biosynthesis I (facultative anaerobic bacteria)
1. rxn42709_c0, EC 4.1.99.19
   NADPH + S-Adenosyl-L-methionine + L-Tyrosine <=> p-Cresol + NADP + L-Methionine + 5'-Deoxyadenosine + Iminoglycine  (cytosol)
   Genes: WP_079413046.1

S-methyl-5'-thioadenosine degradation III
1. S-methyl-5'-thioadenosine amidohydrolase (rxn16503_c0), EC 3.5.4.31
   H2O + H+ + 5-Methylthioadenosine => 5'-Deoxy-5'-methylthioinosine + NH3  (cytosol)
   Genes: WP_079411644.1 or WP_079411644.1

methylerythritol phosphate pathway I
1. rxn43581_c0, EC 1.17.7.3
   Oxidized-flavodoxins + H2O + 1-Hydroxy-2-methyl-2-butenyl 4-diphosphate <=> Reduced-flavodoxins + 2 H+ + 2-C-methyl-D-erythritol2-4-cyclodiphosphate  (cytosol)
   Genes: WP_143715398.1

glycogen degradation I
1. maltodextrin phosphorylase (rxn26127_c0), EC 2.4.1.1
   Phosphate + Maltotetraose => Amylotriose + Glucose-1-phosphate  (cytosol)
   Genes: WP_079410615.1

Valine, leucine and isoleucine biosynthesis
1. 2-Oxo-4-methyl-3-carboxypentanoate decarboxylation (rxn01208_c0)
   2-isopropyl-3-oxosuccinate + H+ => 4MOP + CO2  (cytosol)
2. L-Valine:pyruvate aminotransferase (rxn00904_c0), EC 2.6.1.66
   Pyruvate + L-Valine => L-Alanine + 3-Methyl-2-oxobutanoate  (cytosol)

L-lysine degradation VII
1. RXN-8243 (rxn24718_c0)
   H2O2 + 2-Oxo-6-aminocaproate => H2O + CO2 + 5-Aminopentanoate  (cytosol)

trehalose biosynthesis I
1. UDPglucose:D-glucose-6-phosphate 1-alpha-D-glucosyltransferase (rxn00605_c0), EC 2.4.1.15
   UDP + Trehalose 6-phosphate => UDP-glucose + D-glucose-6-phosphate  (cytosol)

pyridoxal 5'-phosphate biosynthesis II
1. pyridoxal 5'-phosphate synthase (glutamine hydrolyzing) (rxn21635_c0), EC 4.3.3.6
   L-Glutamine + ribose-5-phosphate + Glyceraldehyde3-phosphate => 3 H2O + Phosphate + Pyridoxal phosphate + L-Glutamate + H+  (cytosol)

L-histidine degradation II
1. N-formimidoyl-L-glutamate iminohydrolase (rxn19728_c0), EC 3.5.3.13
   H2O + N-Formimino-L-glutamate => N-formyl-L-glutamate + NH3  (cytosol)
2. beta-citryl-L-glutamate hydrolase (rxn20235_c0), EC 3.5.1.68
   H2O + N-formyl-L-glutamate => L-Glutamate + Formate  (cytosol)

Tyrosine metabolism
1. L-tyrosine:pyruvate aminotransferase (rxn16114_c0), EC 2.6.1.58
   Pyruvate + L-Tyrosine => L-Alanine + p-hydroxyphenylpyruvate  (cytosol)

mixed acid fermentation
1. phosphate:oxaloacetate carboxy-lyase (phosphorylating) (rxn20508_c0), EC 4.1.1.31
   Phosphate + Oxaloacetate => Phosphoenolpyruvate + H2CO3  (cytosol)

L-methionine biosynthesis I
1. rxn41492_c0
   Dehydroalanine => 2-iminiopropanoate  (cytosol)
2. rxn44493_c0
   H2O + 2-iminiopropanoate => NH3 + Pyruvate  (cytosol)

L-cysteine degradation II
1. rxn47875_c0
   L-Cysteine => H+ + H2S + Dehydroalanine  (cytosol)

sulfide oxidation III (persulfide dioxygenase)
1. S-sulfanylglutathione:oxygen oxidoreductase (rxn41399_c0)
   S-Sulfanylglutathione + O2 => (2S)-2-azaniumyl-5-{[(2R)-1-[(carboxylatomethyl)amino]-1-oxo-3-(sulfinatosulfanyl)propan-2-yl]amino}-5-oxopentanoate + H+  (cytosol)
2. rxn41401_c0
   H2O + (2S)-2-azaniumyl-5-{[(2R)-1-[(carboxylatomethyl)amino]-1-oxo-3-(sulfinatosulfanyl)propan-2-yl]amino}-5-oxopentanoate => GSH + Sulfite  (cytosol)

sulfur oxidation II (Fe+3-dependent)
1. R08677 (rxn15776_c0), EC 1.13.11.18
   GSH + S => S-Sulfanylglutathione  (cytosol)